Cholesterol metabolism in Saccharomyces cerevisiae S288C
Subsystem of UWOPS05-227.2 (cdanielmachado/yeast_36_strains), a genome-scale metabolic model of Saccharomyces cerevisiae S288C. It holds 5 reactions and 5 genes.
The model file names no subsystems; reactions are grouped by the subsystem or pathway that their identifiers have in BiGG, VMH, KEGG or MetaCyc, so a group may be only a fragment of its pathway.

- Farnesyl diphosphate + Isopentenyl diphosphate → Geranylgeranyl diphosphate + Diphosphate in the cytosol. Farnesyltranstransferase (EC 2.5.1.29), encoded by BTS1 [YPL069C].
- Coenzyme A + H+ + Hydroxymethylglutaryl CoA ⇌ Acetoacetyl-CoA + Acetyl-CoA + H2O in the cytosol. Hydroxymethylglutaryl CoA synthase (EC 2.3.3.10), encoded by ERG13 [YML126C].
- Coenzyme A + H+ + Hydroxymethylglutaryl CoA ⇌ Acetoacetyl-CoA + Acetyl-CoA + H2O in the mitochondria. Hydroxymethylglutaryl CoA synthase  mitochondrial (EC 2.3.3.10), encoded by ERG13 [YML126C].
- 2 H+ + Lanosterol + 3 Nicotinamide adenine dinucleotide phosphate - reduced + 3 O2 → 4 4 dimethylcholesta 8 14 24 trienol + Formate + 4 H2O + 3 Nicotinamide adenine dinucleotide phosphate in the cytosol. Cytochrome P450 lanosterol 14 alpha demethylase  NADP, encoded by ERG11 [YHR007C] and NCP1 [YHR042W].
- H+ + Nicotinamide adenine dinucleotide phosphate - reduced + O2 + Squalene → S Squalene 2 3 epoxide + H2O + Nicotinamide adenine dinucleotide phosphate in the endoplasmic reticulum. Squalene epoxidase  endoplasmic reticular  NADP (EC 1.14.13.132, 1.14.14.17, 1.14.99.7), encoded by ERG1 [YGR175C] and NCP1 [YHR042W].

Genes: BTS1, ERG13, ERG11, NCP1, ERG1